Reactions with no subsystem in Mycobacterium avium subsp paratuberculosis JQ6
Subsystem of AGORA2 Mycobacterium avium subsp paratuberculosis JQ6, a genome-scale metabolic model of Mycobacterium avium subsp paratuberculosis JQ6, version 2.01. It holds 14 reactions and 4 genes.

reaction | equation | compartment | EC | gene rule | PMID
3BHYDANOR: 3beta-Hydroxyandrost-5-en-17-one:NAD+ 3-oxidoreductase | 3beta-hydroxyandrost-5-en-17-one + NAD+ <=> androst-4-ene-3,17-dione + H+ + NADH | cytoplasm | - | IC39_RS15870 | -
AHADDI: 16alpha-Hydroxyandrost-4-ene-3,17-dione delta5-delat4-isomerase | 4-Androsten-16alpha-ol-3,17-dione + H+ + NADH <=> 16alpha-hydroxydehydroepiandrosterone + NAD+ | cytoplasm | - | IC39_RS15870 | -
BHDSOR: 3beta-Hydroxy-delta5-steroid:NAD+ 3-oxidoreductase | 3beta-Hydroxy-delta5-steroid + NAD+ <=> 3-Oxo-delta5-steroid + H+ + NADH | cytoplasm | - | IC39_RS15870 | -
HMR_1941: 3Beta-Hydroxy-Delta5-Steroid Dehydrogenase | 21-Hydroxypregnenolone + NAD+ => 11-deoxycorticosterone + H+ + NADH | cytoplasm | 1.1.1.145, 5.3.3.1 | IC39_RS15870 | -
HMR_1949: 3Beta-Hydroxy-Delta5-Steroid Dehydrogenase | 17Alpha,21-Dihydroxypregnenolone + NAD+ => 11-deoxycortisol + H+ + NADH | cytoplasm | 1.1.1.145, 5.3.3.1 | IC39_RS15870 | -
HMR_1951: 3Beta-Hydroxy-Delta5-Steroid Dehydrogenase | 11Beta,17Alpha,21-Trihydroxypregnenolone + NAD+ => cortisol + H+ + NADH | cytoplasm | 1.1.1.145, 5.3.3.1 | IC39_RS15870 | -
HOLOR: (1S,4R)-1-hydroxy-2-oxolimonene, NADPH:oxygen oxidoreductase | (1S,4R)-1-Hydroxy-2-oxolimonene + NADPH + O2 => (3R)-3-Isopropenyl-6-oxoheptanoate + H2O + NADP+ | cytoplasm | - | IC39_RS05710 | -
HSD3B11: 3 Beta-Hydroxysteroid Dehydrogenase/Delta 5->4-Isomerase Type I | NAD+ + pregnenolone => H+ + NADH + progesterone | cytoplasm | 5.3.3.1 | IC39_RS15870 | -
HSD3B13: 3 Beta-Hydroxysteroid Dehydrogenase/Delta 5->4-Isomerase Type I | 17alpha-hydroxypregnenolone + NAD+ => 17alpha-hydroxyprogesterone + H+ + NADH | cytoplasm | 5.3.3.1 | IC39_RS15870 | -
LSERDHr: L-serine dehydrogenase | NADP+ + L-serine <=> 2-Aminomalonate semialdehyde + H+ + NADPH | cytoplasm | 1.1.1.276 | IC39_RS07965 | -
MOOR: (-)-menthone,NADPH:oxygen oxidoreductase | H+ + NADPH + O2 + p-Menthan-3-one => H2O + Mentholactone + NADP+ | cytoplasm | - | IC39_RS05710 | -
TCRVLOR: (-)-trans-Carveol:NADP+ oxidoreductase | (-)-trans-carveol + NADP+ <=> Carvone + H+ + NADPH | cytoplasm | - | IC39_RS20790 | -
TDI: Testosterone delta5-delat4-isomerase | H+ + NADH + testosterone <=> Androst-5-ene-3beta,17beta-diol + NAD+ | cytoplasm | - | IC39_RS15870 | -
bio1 | 0.0079397 10-Formyltetrahydrofolate + 0.0079397 2-Demethylmenaquinone 8 + 0.0079397 5-Methyltetrahydrofolate + 0.0079397 acyl carrier protein + 0.0018061 Peptidoglycan polymer (n subunits) + 0.0079397 Adenosylcobalamin + 0.0018061 Anteisoheptadecanoyllipoteichoic acid (n=24), linked, unsubstituted + 0.0018061 Anteisoheptadecanoyllipoteichoic acid (n=24), linked, N-acetyl-D-glucosamine + 0.0018061 Anteisoheptadecanoyllipoteichoic acid (n=24), linked, D-alanine substituted + 0.0018061 Anteisoheptadecanoyllipoteichoic acid (n=24), linked, glucose substituted + 0.26756 L-alanine + 0.0079397 S-Adenosyl-L-methionine + 0.1934 L-arginine + 0.14833 L-asparagine + 0.14833 L-aspartate + 41.2914 ATP + 0.0079397 calcium(2+) + 0.0079397 Chloride + 0.0085871 cardiolipin (tetraoctadecanoyl, n-C18:0) + 0.0085871 cardiolipin (14-methyl-hexadecanoyl, anteiso-C17) + 0.0085871 cardiolipin (15-methyl-hexadecanoyl, iso-C17) + 0.0079397 CoA + 0.0079397 Co2+ + 0.026124 CTP + 0.0079397 Cu2+ + 0.056954 L-cysteine + 0.0083291 dATP + 0.018539 dCTP + 0.018539 dGTP + DNA replication + 0.0083291 dTTP + 0.0079397 FAD + 0.0079397 Fe2+ + 0.0079397 Fe3+ + 0.261 L-glutamine + 0.261 L-glutamate + 0.40933 Glycine + 0.0018061 glycerol teichoic acid (n=45), linked, unsubstituted + 0.0018061 glycerol teichoic acid (n=45), linked, D-ala substituted + 0.0018061 glycerol teichoic acid (n=45), linked, glucose substituted + 0.0079397 Reduced glutathione + 0.042403 GTP + 41.257 H+ + 0.081948 L-histidine + 0.0018061 Isoheptadecanoyllipoteichoic acid (n=24), linked, unsubstituted + 0.0018061 Isoheptadecanoyllipoteichoic acid (n=24), linked, N-acetyl-D-glucosamine + 0.0018061 Isoheptadecanoyllipoteichoic acid (n=24), linked, D-alanine substituted + 0.0018061 Isoheptadecanoyllipoteichoic acid (n=24), linked, glucose substituted + 0.27043 L-isoleucine + 0.0079397 potassium + 0.34746 L-leucine + 0.3237 L-lysine + 0.1135 L-methionine + 0.0079397 magnesium + 0.0079397 Mn2+ + 0.0079397 Menaquinone 8 + 0.0079397 NAD+ + 0.0079397 NADP+ + 0.0085871 phosphatidylethanolamine (dioctadecanoyl, n-C18:0) + 0.0085871 Phosphatidylethanolamine (14-methyl-hexadecanoyl, anteiso-C17) + 0.0085871 Phosphatidylethanolamine (15-methyl-hexadecanoyl, iso-C17) + 0.0085871 Phosphatidylglycerol (dioctadecanoyl, n-C18:0) + 0.0085871 Phosphatidylglycerol (14-methyl-hexadecanoyl, anteiso-C17) + 0.0085871 Phosphatidylglycerol (15-methyl-hexadecanoyl, iso-C17) + 0.17619 L-phenylalanine + 0.0079397 Protoheme + 0.16103 L-proline + Protein biosynthesis + 0.0079397 Putrescine + 0.0079397 Pyridoxal 5-phosphate + 0.0079397 Ubiquinone-8 + 0.0079397 Riboflavin + RNA transcription + 0.21675 L-serine + 0.0079397 Siroheme + 0.0079397 sulfate + 0.0079397 Spermidine + 0.0018061 Stearoyllipoteichoic acid (n=24), linked, unsubstituted + 0.0018061 Stearoyllipoteichoic acid (n=24), linked, N-acetyl-D-glucosamine + 0.0018061 Stearoyllipoteichoic acid (n=24), linked, D-alanine substituted + 0.0018061 Stearoyllipoteichoic acid (n=24), linked, glucose substituted + 0.0018061 minor teichoic acid (acetylgalactosamine glucose phosphate, n=30) + 0.0079397 5,6,7,8-Tetrahydrofolate + 0.0079397 Thiamine diphosphate + 0.18684 L-threonine + 0.054496 L-tryptophan + 0.11104 L-tyrosine + 0.0018061 Undecaprenyl diphosphate + 0.001806 UDP-D-glucuronate + 0.028225 UTP + 0.30772 L-valine + 0.0079397 Zinc => 0.0072242 Peptidoglycan polymer (n-1 subunits) + 41.257 ADP + 0.0079397 apoprotein + Produced biomass + 0.0079397 Cobinamide + 0.0079397 5,6-Dimethylbenzimidazole + 45.354 H2O + 41.2491 phosphate + 0.18488 Diphosphate | cytoplasm | - | - | -